# Biosynthesis of secondary metabolites - Paracoccus mutanolyticus (part 1 of 2)
KEGG pathway pmut01110
Organism: Paracoccus mutanolyticus (Prokaryotes > Bacteria > Alphaproteobacteria > Paracoccus)
Genes are placed on KEGG's reference pathway by orthology. The organism may not use every step.
Only part of this genome's gene assignments is listed here.
Class: Pathway map

## Photorespiration (module M00532, partly present)
(1) D-Ribulose 1,5-bisphosphate <=> 2-Phosphoglycolate + 3-Phospho-D-glycerate. D-Ribulose 1,5-bisphosphate + Oxygen <=> 3-Phospho-D-glycerate + 2-Phosphoglycolate (R03140, EC 4.1.1.39). Catalysed by ribulose-bisphosphate carboxylase large chain: rbcL (DPM13_10145); ribulose-bisphosphate carboxylase small chain: DPM13_10150.
(2) 2-Phosphoglycolate <=> Glycolate. 2-Phosphoglycolate + H2O <=> Glycolate + Orthophosphate (R01334, EC 3.1.3.18). Catalysed by phosphoglycolate phosphatase: gph (DPM13_17565).
(3) Glycolate + Oxygen <=> Glyoxylate + Hydrogen peroxide (R00475, EC 1.1.3.15). Catalysed by glycolate dehydrogenase iron-sulfur subunit: DPM13_17360.
(4) Hydrogen peroxide <=> Oxygen. Reaction R00009.
(5) From the product of step 3: Glyoxylate + L-Glutamate <=> 2-Oxoglutarate + Glycine. Glycine + 2-Oxoglutarate <=> Glyoxylate + L-Glutamate (R00372, EC 2.6.1.44). Catalysed by alanine-glyoxylate transaminase / serine-glyoxylate transaminase / serine-pyruvate transaminase: DPM13_04685.
- Alternative to step 5: Glyoxylate => Glycine. L-Alanine + Glyoxylate <=> Pyruvate + Glycine (R00369, EC 2.6.1.44). Catalysed by alanine-glyoxylate transaminase / serine-glyoxylate transaminase / serine-pyruvate transaminase: DPM13_04685.
(6) Glycine <=> L-Serine. 5,10-Methylenetetrahydrofolate + Glycine + H2O <=> Tetrahydrofolate + L-Serine (R00945, EC 2.1.2.1). Catalysed by glycine hydroxymethyltransferase: glyA (DPM13_14435).
(7) L-Serine + Glyoxylate <=> Hydroxypyruvate + Glycine (R00588, EC 2.6.1.45). Catalysed by alanine-glyoxylate transaminase / serine-glyoxylate transaminase / serine-pyruvate transaminase: DPM13_04685.
(8) Hydroxypyruvate <=> D-Glycerate. D-Glycerate + NAD+ <=> Hydroxypyruvate + NADH + H+ (R01388, EC 1.1.1.26). Catalysed by glyoxylate reductase: DPM13_13805.
(9) D-Glycerate <=> 3-Phospho-D-glycerate. Reaction R01514.
(10) From the product of step 7: Glycine <=> Ammonia. Glycine + Tetrahydrofolate + NAD+ <=> 5,10-Methylenetetrahydrofolate + Ammonia + CO2 + NADH + H+ (R01221, EC 1.4.1.27). Catalysed by glycine cleavage system P protein (glycine dehydrogenase): gcvP (DPM13_06950); dihydrolipoyl dehydrogenase: lpdA (DPM13_11725); glycine cleavage system T protein (aminomethyltransferase): DPM13_06960; glycine cleavage system H protein: gcvH (DPM13_06955).

## C5 isoprenoid biosynthesis, non-mevalonate pathway (module M00096, partly present)
(1) D-Glyceraldehyde 3-phosphate + Pyruvate <=> 1-Deoxy-D-xylulose 5-phosphate. Reaction R05636.
(2) 1-Deoxy-D-xylulose 5-phosphate <=> 2-C-Methyl-D-erythritol 4-phosphate. 2-C-Methyl-D-erythritol 4-phosphate + NADP+ <=> 1-Deoxy-D-xylulose 5-phosphate + NADPH + H+ (R05688, EC 1.1.1.267). Catalysed by 1-deoxy-D-xylulose-5-phosphate reductoisomerase: DPM13_17615.
(3) 2-C-Methyl-D-erythritol 4-phosphate <=> 4-(Cytidine 5'-diphospho)-2-C-methyl-D-erythritol. 2-C-Methyl-D-erythritol 4-phosphate + CTP <=> 4-(Cytidine 5'-diphospho)-2-C-methyl-D-erythritol + Diphosphate (R05633, EC 2.7.7.60). Catalysed by 2-C-methyl-D-erythritol 4-phosphate cytidylyltransferase / 2-C-methyl-D-erythritol 2,4-cyclodiphosphate synthase: DPM13_00185.
(4) 4-(Cytidine 5'-diphospho)-2-C-methyl-D-erythritol <=> 2-Phospho-4-(cytidine 5'-diphospho)-2-C-methyl-D-erythritol. 4-(Cytidine 5'-diphospho)-2-C-methyl-D-erythritol + ATP <=> 2-Phospho-4-(cytidine 5'-diphospho)-2-C-methyl-D-erythritol + ADP (R05634, EC 2.7.1.148). Catalysed by 4-diphosphocytidyl-2-C-methyl-D-erythritol kinase: DPM13_06325.
(5) 2-Phospho-4-(cytidine 5'-diphospho)-2-C-methyl-D-erythritol <=> 2-C-Methyl-D-erythritol 2,4-cyclodiphosphate. 2-Phospho-4-(cytidine 5'-diphospho)-2-C-methyl-D-erythritol <=> 2-C-Methyl-D-erythritol 2,4-cyclodiphosphate + CMP (R05637, EC 4.6.1.12). Catalysed by 2-C-methyl-D-erythritol 4-phosphate cytidylyltransferase / 2-C-methyl-D-erythritol 2,4-cyclodiphosphate synthase: DPM13_00185.
(6) 2-C-Methyl-D-erythritol 2,4-cyclodiphosphate <=> 1-Hydroxy-2-methyl-2-butenyl 4-diphosphate. 2-C-Methyl-D-erythritol 2,4-cyclodiphosphate + 2 Reduced ferredoxin <=> 1-Hydroxy-2-methyl-2-butenyl 4-diphosphate + H2O + 2 Oxidized ferredoxin (R08689, EC 1.17.7.1). Catalysed by (E)-4-hydroxy-3-methylbut-2-enyl-diphosphate synthase: DPM13_01880. Alternatively: 1-Hydroxy-2-methyl-2-butenyl 4-diphosphate + H2O + Oxidized flavodoxin <=> 2-C-Methyl-D-erythritol 2,4-cyclodiphosphate + Reduced flavodoxin (R10859, EC 1.17.7.3). Catalysed by (E)-4-hydroxy-3-methylbut-2-enyl-diphosphate synthase: DPM13_01880.
(7) 1-Hydroxy-2-methyl-2-butenyl 4-diphosphate <=> Isopentenyl diphosphate. 1-Hydroxy-2-methyl-2-butenyl 4-diphosphate + 2 Reduced ferredoxin + 2 H+ <=> Isopentenyl diphosphate + 2 Oxidized ferredoxin + H2O (R05884, EC 1.17.7.4). Catalysed by 4-hydroxy-3-methylbut-2-en-1-yl diphosphate reductase: DPM13_17255.
(8) Isopentenyl diphosphate <=> Dimethylallyl diphosphate. Reaction R01123.

## Lysine biosynthesis, DAP aminotransferase pathway, aspartate => lysine (module M00527, partly present)
(1) L-Aspartate <=> 4-Phospho-L-aspartate. Reaction R00480.
(2) 4-Phospho-L-aspartate <=> L-Aspartate 4-semialdehyde. L-Aspartate 4-semialdehyde + Orthophosphate + NADP+ <=> 4-Phospho-L-aspartate + NADPH + H+ (R02291, EC 1.2.1.11). Catalysed by aspartate-semialdehyde dehydrogenase: DPM13_07565.
(3) L-Aspartate 4-semialdehyde <=> (2S,4S)-4-Hydroxy-2,3,4,5-tetrahydrodipicolinate. L-Aspartate 4-semialdehyde + Pyruvate <=> (2S,4S)-4-Hydroxy-2,3,4,5-tetrahydrodipicolinate + H2O (R10147, EC 4.3.3.7). Catalysed by 4-hydroxy-tetrahydrodipicolinate synthase: DPM13_04740, DPM13_18645.
(4) (2S,4S)-4-Hydroxy-2,3,4,5-tetrahydrodipicolinate <=> 2,3,4,5-Tetrahydrodipicolinate. 2,3,4,5-Tetrahydrodipicolinate + NAD+ + H2O <=> (2S,4S)-4-Hydroxy-2,3,4,5-tetrahydrodipicolinate + NADH + H+ (R04198, EC 1.17.1.8). Catalysed by 4-hydroxy-tetrahydrodipicolinate reductase: DPM13_07665. Alternatively: 2,3,4,5-Tetrahydrodipicolinate + NADP+ + H2O <=> (2S,4S)-4-Hydroxy-2,3,4,5-tetrahydrodipicolinate + NADPH + H+ (R04199, EC 1.17.1.8). Catalysed by 4-hydroxy-tetrahydrodipicolinate reductase: DPM13_07665.
(5) 2,3,4,5-Tetrahydrodipicolinate <=> LL-2,6-Diaminoheptanedioate. Reaction R07613.
(6) LL-2,6-Diaminoheptanedioate <=> meso-2,6-Diaminoheptanedioate (R02735, EC 5.1.1.7). Catalysed by diaminopimelate epimerase: DPM13_06445.
(7) meso-2,6-Diaminoheptanedioate <=> L-Lysine. meso-2,6-Diaminoheptanedioate <=> L-Lysine + CO2 (R00451, EC 4.1.1.20). Catalysed by diaminopimelate decarboxylase: lysA (DPM13_05320).

## Heme biosynthesis, plants and bacteria, glutamate => heme (module M00121, partly present)
(1) L-Glutamate <=> L-Glutamyl-tRNA(Glu). tRNA(Glu) + L-Glutamate + ATP <=> L-Glutamyl-tRNA(Glu) + Diphosphate + AMP (R05578, EC 6.1.1.17). Catalysed by glutamyl-tRNA synthetase: DPM13_02185.
(2) L-Glutamyl-tRNA(Glu) <=> (S)-4-Amino-5-oxopentanoate. Reaction R04109.
(3) (S)-4-Amino-5-oxopentanoate <=> 5-Aminolevulinate. Reaction R02272.
(4) 5-Aminolevulinate <=> Porphobilinogen. 2 5-Aminolevulinate <=> Porphobilinogen + 2 H2O (R00036, EC 4.2.1.24). Catalysed by porphobilinogen synthase: DPM13_03950.
(5) Porphobilinogen <=> Hydroxymethylbilane. 4 Porphobilinogen + H2O <=> Hydroxymethylbilane + 4 Ammonia (R00084, EC 2.5.1.61). Catalysed by hydroxymethylbilane synthase: DPM13_17310.
(6) Hydroxymethylbilane <=> Uroporphyrinogen III. Reaction R03165.
(7) Uroporphyrinogen III <=> Coproporphyrinogen III. Reaction R03197.
(8) Coproporphyrinogen III <=> Protoporphyrinogen IX. Coproporphyrinogen III + Oxygen <=> Protoporphyrinogen IX + 2 CO2 + 2 H2O (R03220, EC 1.3.3.3). Catalysed by coproporphyrinogen III oxidase: DPM13_03225. Alternatively: Coproporphyrinogen III + 2 S-Adenosyl-L-methionine <=> Protoporphyrinogen IX + 2 CO2 + 2 L-Methionine + 2 5'-Deoxyadenosine (R06895, EC 1.3.98.3). Catalysed by oxygen-independent coproporphyrinogen III oxidase: hemN (DPM13_03305).
(9) Protoporphyrinogen IX => Protoporphyrin. Protoporphyrinogen IX + 3 Acceptor <=> Protoporphyrin + 3 Reduced acceptor (R12605, EC 1.3.99.-). Catalysed by protoporphyrinogen IX oxidase: hemJ (DPM13_08025).
(10) Protoporphyrin <=> Heme. Protoporphyrin + Fe2+ <=> Heme + 2 H+ (R00310, EC 4.98.1.1). Catalysed by protoporphyrin/coproporphyrin ferrochelatase: DPM13_10070.

## Histidine biosynthesis, PRPP => histidine (module M00026, partly present)
(1) 5-Phospho-alpha-D-ribose 1-diphosphate <=> 1-(5-Phospho-D-ribosyl)-ATP. 1-(5-Phospho-D-ribosyl)-ATP + Diphosphate <=> ATP + 5-Phospho-alpha-D-ribose 1-diphosphate (R01071, EC 2.4.2.17). Catalysed by ATP phosphoribosyltransferase: DPM13_11435.
(2) 1-(5-Phospho-D-ribosyl)-ATP <=> Phosphoribosyl-AMP. 1-(5-Phospho-D-ribosyl)-ATP + H2O <=> Phosphoribosyl-AMP + Diphosphate (R04035, EC 3.6.1.31). Catalysed by phosphoribosyl-ATP pyrophosphohydrolase: DPM13_04365.
(3) Phosphoribosyl-AMP <=> 5-(5-Phospho-D-ribosylaminoformimino)-1-(5-phosphoribosyl)-imidazole-4-carboxamide. Phosphoribosyl-AMP + H2O <=> 5-(5-Phospho-D-ribosylaminoformimino)-1-(5-phosphoribosyl)-imidazole-4-carboxamide (R04037, EC 3.5.4.19). Catalysed by phosphoribosyl-AMP cyclohydrolase: DPM13_16975.
(4) 5-(5-Phospho-D-ribosylaminoformimino)-1-(5-phosphoribosyl)-imidazole-4-carboxamide <=> N-(5'-Phospho-D-1'-ribulosylformimino)-5-amino-1-(5''-phospho-D-ribosyl)-4-imidazolecarboxamide. Reaction R04640.
(5) N-(5'-Phospho-D-1'-ribulosylformimino)-5-amino-1-(5''-phospho-D-ribosyl)-4-imidazolecarboxamide <=> D-erythro-1-(Imidazol-4-yl)glycerol 3-phosphate. N-(5'-Phospho-D-1'-ribulosylformimino)-5-amino-1-(5''-phospho-D-ribosyl)-4-imidazolecarboxamide + L-Glutamine <=> D-erythro-1-(Imidazol-4-yl)glycerol 3-phosphate + 1-(5'-Phosphoribosyl)-5-amino-4-imidazolecarboxamide + L-Glutamate (R04558, EC 4.3.2.10). Catalysed by imidazole glycerol-phosphate synthase subunit HisF: DPM13_04360; imidazole glycerol-phosphate synthase subunit HisH: DPM13_04345.
(6) D-erythro-1-(Imidazol-4-yl)glycerol 3-phosphate <=> 3-(Imidazol-4-yl)-2-oxopropyl phosphate. Reaction R03457.
(7) 3-(Imidazol-4-yl)-2-oxopropyl phosphate <=> L-Histidinol phosphate. L-Histidinol phosphate + 2-Oxoglutarate <=> 3-(Imidazol-4-yl)-2-oxopropyl phosphate + L-Glutamate (R03243, EC 2.6.1.9). Catalysed by histidinol-phosphate aminotransferase: DPM13_16605.
(8) L-Histidinol phosphate <=> L-Histidinol. Reaction R03013.
(9) L-Histidinol <=> L-Histidinal. Reaction R03012.
(10) L-Histidinal <=> L-Histidine. Reaction R01163.

## Ornithine-ammonia cycle (module M00978, partly present)
(1) Ammonia <=> L-Glutamine. ATP + L-Glutamate + Ammonia <=> ADP + Orthophosphate + L-Glutamine (R00253, EC 6.3.1.2). Catalysed by glutamine synthetase: DPM13_01920, glnA (DPM13_02275).
(2) L-Glutamine <=> Carbamoyl phosphate. 2 ATP + L-Glutamine + HCO3- + H2O <=> 2 ADP + Orthophosphate + L-Glutamate + Carbamoyl phosphate (R00575, EC 6.3.5.5). Catalysed by carbamoyl-phosphate synthase small subunit: DPM13_13365.
(3) Carbamoyl phosphate <=> L-Citrulline. Carbamoyl phosphate + L-Ornithine <=> Orthophosphate + L-Citrulline (R01398, EC 2.1.3.3). Catalysed by ornithine carbamoyltransferase: argF (DPM13_05410).
(4) L-Citrulline <=> N-(L-Arginino)succinate. ATP + L-Citrulline + L-Aspartate <=> AMP + Diphosphate + N-(L-Arginino)succinate (R01954, EC 6.3.4.5). Catalysed by argininosuccinate synthase: DPM13_04575.
(5) N-(L-Arginino)succinate <=> L-Arginine. N-(L-Arginino)succinate <=> Fumarate + L-Arginine (R01086, EC 4.3.2.1). Catalysed by argininosuccinate lyase: argH (DPM13_05330).
(6) L-Arginine <=> CO2 + Ammonia. Reaction R13308.

## Trehalose biosynthesis, D-glucose-1P => trehalose (module M00565, partly present)
(1) D-Glucose 1-phosphate <=> ADP-glucose. ATP + D-Glucose 1-phosphate <=> Diphosphate + ADP-glucose (R00948, EC 2.7.7.27). Catalysed by glucose-1-phosphate adenylyltransferase: glgC (DPM13_11930).
(2) ADP-glucose <=> Amylose. ADP-glucose + Amylose <=> ADP + Amylose (R02421, EC 2.4.1.21). Catalysed by starch synthase: DPM13_11925.
(3) Amylose <=> Starch (R02110, EC 2.4.1.18). Catalysed by 1,4-alpha-glucan branching enzyme: DPM13_11935.
(4) Starch <=> Maltodextrin. Reaction R11261.
(5) Maltodextrin <=> 1-alpha-D-[(1->4)-alpha-D-Glucosyl](n-1)-alpha-D-glucopyranoside. Reaction R01824.
(6) 1-alpha-D-[(1->4)-alpha-D-Glucosyl](n-1)-alpha-D-glucopyranoside <=> alpha,alpha-Trehalose. 1-alpha-D-[(1->4)-alpha-D-Glucosyl](n-1)-alpha-D-glucopyranoside + H2O <=> alpha,alpha-Trehalose + Maltodextrin (R11256, EC 3.2.1.141). Catalysed by maltooligosyltrehalose trehalohydrolase: DPM13_13260, DPM13_13265.

## Phenylalanine biosynthesis, chorismate => phenylpyruvate => phenylalanine (module M00024, partly present)
(1) Chorismate <=> Prephenate (R01715, EC 5.4.99.5). Catalysed by chorismate mutase: DPM13_11135.
(2) Prephenate <=> Phenylpyruvate. Prephenate <=> Phenylpyruvate + H2O + CO2 (R01373, EC 4.2.1.51). Catalysed by prephenate dehydratase: DPM13_00850.
(3) Phenylpyruvate <=> L-Phenylalanine. L-Phenylalanine + 2-Oxoglutarate <=> Phenylpyruvate + L-Glutamate (R00694, EC 2.6.1.1, 2.6.1.9). Catalysed by aspartate aminotransferase: DPM13_18890; aspartate aminotransferase: DPM13_10935; histidinol-phosphate aminotransferase: DPM13_16605.

## Further reactions
- Acetyl-CoA <=> Acetoacetyl-CoA. 2 Acetyl-CoA <=> CoA + Acetoacetyl-CoA (R00238, EC 2.3.1.9). Catalysed by acetyl-CoA C-acetyltransferase: DPM13_02805.
- Pyruvate <=> (S)-2-Acetolactate. (S)-2-Acetolactate + CO2 <=> 2 Pyruvate (R00226, EC 2.2.1.6). Catalysed by acetolactate synthase I/III small subunit: DPM13_13340.
- 3-Methyl-2-oxobutanoic acid <=> L-Valine. L-Valine + 2-Oxoglutarate <=> 3-Methyl-2-oxobutanoic acid + L-Glutamate (R01214, EC 2.6.1.42). Catalysed by branched-chain amino acid aminotransferase: DPM13_09975.
- 2-Oxobutanoate <=> (S)-2-Aceto-2-hydroxybutanoate. Pyruvate + 2-Oxobutanoate <=> (S)-2-Aceto-2-hydroxybutanoate + CO2 (R08648, EC 2.2.1.6). Catalysed by acetolactate synthase I/III small subunit: DPM13_13340.
- (S)-3-Methyl-2-oxopentanoic acid <=> L-Isoleucine. L-Isoleucine + 2-Oxoglutarate <=> (S)-3-Methyl-2-oxopentanoic acid + L-Glutamate (R02199, EC 2.6.1.42). Catalysed by branched-chain amino acid aminotransferase: DPM13_09975.
- 2,5-Diamino-6-(5-phospho-D-ribosylamino)pyrimidin-4(3H)-one <=> 5-Amino-6-(5'-phosphoribosylamino)uracil. 2,5-Diamino-6-(5-phospho-D-ribosylamino)pyrimidin-4(3H)-one + H2O <=> 5-Amino-6-(5'-phosphoribosylamino)uracil + Ammonia (R03459, EC 3.5.4.26). Catalysed by diaminohydroxyphosphoribosylaminopyrimidine deaminase / 5-amino-6-(5-phosphoribosylamino)uracil reductase: ribD (DPM13_19180).
- 5-Amino-6-(5'-phosphoribosylamino)uracil <=> 5-Amino-6-(5'-phospho-D-ribitylamino)uracil. 5-Amino-6-(5'-phospho-D-ribitylamino)uracil + NADP+ <=> 5-Amino-6-(5'-phosphoribosylamino)uracil + NADPH + H+ (R03458, EC 1.1.1.193). Catalysed by diaminohydroxyphosphoribosylaminopyrimidine deaminase / 5-amino-6-(5-phosphoribosylamino)uracil reductase: ribD.
- 5-Amino-6-(1-D-ribitylamino)uracil + L-3,4-Dihydroxybutan-2-one 4-phosphate <=> 6,7-Dimethyl-8-(D-ribityl)lumazine. 5-Amino-6-(1-D-ribitylamino)uracil + L-3,4-Dihydroxybutan-2-one 4-phosphate <=> 6,7-Dimethyl-8-(D-ribityl)lumazine + 2 H2O + Orthophosphate (R04457, EC 2.5.1.78). Catalysed by 6,7-dimethyl-8-ribityllumazine synthase: DPM13_19150.
- 6,7-Dimethyl-8-(D-ribityl)lumazine <=> Riboflavin. 2 6,7-Dimethyl-8-(D-ribityl)lumazine <=> Riboflavin + 5-Amino-6-(1-D-ribitylamino)uracil (R00066, EC 2.5.1.9). Catalysed by riboflavin synthase: DPM13_19160.
- Riboflavin <=> FMN. ATP + Riboflavin <=> ADP + FMN (R00549, EC 2.7.1.26). Catalysed by riboflavin kinase / FMN adenylyltransferase: DPM13_00210.
- FMN <=> FAD. ATP + FMN <=> Diphosphate + FAD (R00161, EC 2.7.7.2). Catalysed by riboflavin kinase / FMN adenylyltransferase: DPM13_00210.
- 4-Hydroxybenzoate + all-trans-Polyprenyl diphosphate <=> 4-Hydroxy-3-polyprenylbenzoate. all-trans-Polyprenyl diphosphate + 4-Hydroxybenzoate <=> 4-Hydroxy-3-polyprenylbenzoate + Diphosphate (R05000, EC 2.5.1.39). Catalysed by 4-hydroxybenzoate polyprenyltransferase: ubiA (DPM13_10920).
- 2-Polyprenyl-6-hydroxyphenol <=> 2-Polyprenyl-6-methoxyphenol. 2-Polyprenyl-6-hydroxyphenol + S-Adenosyl-L-methionine <=> 2-Polyprenyl-6-methoxyphenol + S-Adenosyl-L-homocysteine (R08769, EC 2.1.1.222). Catalysed by 2-polyprenyl-6-hydroxyphenyl methylase / 3-demethylubiquinone-9 3-methyltransferase: DPM13_10040.
- 3-Demethylubiquinol <=> Ubiquinol. S-Adenosyl-L-methionine + 3-Demethylubiquinol <=> S-Adenosyl-L-homocysteine + Ubiquinol (R12657, EC 2.1.1.64). Catalysed by 2-polyprenyl-6-hydroxyphenyl methylase / 3-demethylubiquinone-9 3-methyltransferase: DPM13_10040.
- Glycine <=> 5-Aminolevulinate. Succinyl-CoA + Glycine <=> 5-Aminolevulinate + CoA + CO2 (R00830, EC 2.3.1.37). Catalysed by 5-aminolevulinate synthase: hemA (DPM13_01890).
- Uroporphyrinogen III <=> Precorrin 2. 2 S-Adenosyl-L-methionine + Uroporphyrinogen III <=> 2 S-Adenosyl-L-homocysteine + Precorrin 2 (R03194, EC 2.1.1.107). Catalysed by uroporphyrin-III C-methyltransferase: cobA (DPM13_10225).
- Anthraniloyl-CoA <=> 2-Methylquinolin-4-ol. Anthraniloyl-CoA + 2 Malonyl-CoA <=> 2-Methylquinolin-4-ol + 3 CO2 + 3 CoA (R12049, EC 2.3.1.-). Catalysed by acyl carrier protein: DPM13_00290, DPM13_17535.
- Indoleglycerol phosphate <=> Indole. Indoleglycerol phosphate <=> Indole + D-Glyceraldehyde 3-phosphate (R02340, EC 4.2.1.20). Catalysed by tryptophan synthase alpha chain: DPM13_06670.
- Phosphoenolpyruvate + D-Erythrose 4-phosphate <=> 2-Dehydro-3-deoxy-D-arabino-heptonate 7-phosphate. Phosphoenolpyruvate + D-Erythrose 4-phosphate + H2O <=> 2-Dehydro-3-deoxy-D-arabino-heptonate 7-phosphate + Orthophosphate (R01826, EC 2.5.1.54). Catalysed by 3-deoxy-7-phosphoheptulonate synthase: DPM13_18080.
- 3-Dehydroquinate <=> 3-Dehydroshikimate. 3-Dehydroquinate <=> 3-Dehydroshikimate + H2O (R03084, EC 4.2.1.10). Catalysed by 3-dehydroquinate dehydratase II: DPM13_08185.
- 3-Dehydroshikimate <=> Shikimate. Shikimate + NADP+ <=> 3-Dehydroshikimate + NADPH + H+ (R02413, EC 1.1.1.25). Catalysed by shikimate dehydrogenase: DPM13_07735.
- Shikimate <=> Shikimate 3-phosphate. ATP + Shikimate <=> ADP + Shikimate 3-phosphate (R02412, EC 2.7.1.71). Catalysed by shikimate kinase: DPM13_18245.
- Chorismate <=> Anthranilate. Chorismate + Ammonia <=> Anthranilate + Pyruvate + H2O (R00985, EC 4.1.3.27). Catalysed by anthranilate synthase component II: DPM13_13940.
- Chorismate <=> Anthranilate. Chorismate + L-Glutamine <=> Anthranilate + Pyruvate + L-Glutamate (R00986, EC 4.1.3.27). Catalysed by anthranilate synthase component II: DPM13_13940.
- N-(5-Phospho-D-ribosyl)anthranilate <=> 1-(2-Carboxyphenylamino)-1-deoxy-D-ribulose 5-phosphate (R03509, EC 5.3.1.24). Catalysed by phosphoribosylanthranilate isomerase: DPM13_00070.
- 1-(2-Carboxyphenylamino)-1-deoxy-D-ribulose 5-phosphate <=> Indoleglycerol phosphate. 1-(2-Carboxyphenylamino)-1-deoxy-D-ribulose 5-phosphate <=> Indoleglycerol phosphate + CO2 + H2O (R03508, EC 4.1.1.48). Catalysed by indole-3-glycerol phosphate synthase: DPM13_13925.
- Indoleglycerol phosphate <=> L-Tryptophan. L-Serine + Indoleglycerol phosphate <=> L-Tryptophan + D-Glyceraldehyde 3-phosphate + H2O (R02722, EC 4.2.1.20). Catalysed by tryptophan synthase alpha chain: DPM13_06670.
- L-Arogenate <=> L-Tyrosine. L-Arogenate + NAD+ <=> L-Tyrosine + CO2 + NADH + H+ (R00732, EC 1.3.1.43). Catalysed by cyclohexadieny/prephenate dehydrogenase: DPM13_16610.
- 3-Methyl-2-oxobutanoic acid + Acetyl-CoA <=> alpha-Isopropylmalate. alpha-Isopropylmalate + CoA <=> Acetyl-CoA + 3-Methyl-2-oxobutanoic acid + H2O (R01213, EC 2.3.3.13). Catalysed by 2-isopropylmalate synthase: DPM13_17075.
- alpha-Isopropylmalate <=> 2-Isopropylmaleate. alpha-Isopropylmalate <=> 2-Isopropylmaleate + H2O (R03968, EC 4.2.1.33). Catalysed by 3-isopropylmalate/(R)-2-methylmalate dehydratase large subunit: leuC (DPM13_10625).
- (2R,3S)-3-Isopropylmalate <=> 2-Isopropylmaleate. (2R,3S)-3-Isopropylmalate <=> 2-Isopropylmaleate + H2O (R04001, EC 4.2.1.33). Catalysed by 3-isopropylmalate/(R)-2-methylmalate dehydratase large subunit: leuC.
- L-Arogenate <=> L-Phenylalanine. L-Arogenate <=> L-Phenylalanine + H2O + CO2 (R00691, EC 4.2.1.51). Catalysed by prephenate dehydratase: DPM13_00850.
- O-Acetyl-L-serine + Hydrogen sulfide <=> L-Cysteine. O-Acetyl-L-serine + Hydrogen sulfide <=> L-Cysteine + Acetate (R00897, EC 2.5.1.47). Catalysed by cysteine synthase: DPM13_12080.
- L-Glutamate + L-Cysteine => gamma-L-Glutamyl-L-cysteine. ATP + L-Glutamate + L-Cysteine <=> ADP + Orthophosphate + gamma-L-Glutamyl-L-cysteine (R00894, EC 6.3.2.2). Catalysed by glutamate---cysteine ligase: DPM13_02680.
- trans,trans-Farnesyl diphosphate <=> di-trans,poly-cis-Undecaprenyl diphosphate. trans,trans-Farnesyl diphosphate + 8 Isopentenyl diphosphate <=> di-trans,poly-cis-Undecaprenyl diphosphate + 8 Diphosphate (R06447, EC 2.5.1.31). Catalysed by undecaprenyl diphosphate synthase: uppS (DPM13_17625).
